AGORA2 Salmonella enterica subsp enterica serovar Agona str 65 H 72: Glycerophospholipid metabolism (part 1 of 2)
Organism: Salmonella enterica subsp enterica serovar Agona str 65 H 72
206 reactions and 68 genes.

- 2-Acyl-1-(1-Alkenyl)-Sn-Glycero-3-Phosphate + H2O <-> 1-Alkenyl-2-acylglycerol + 2 H+ + phosphate in the cytosol. 2-Acyl-1-(1-alkenyl)-sn-glycero-3-phosphate hydrolase, encoded by WP_000830109.1.
- 1-Alkenyl-2-acylglycerol + CDPcholine <-> Choline plasmalogen + CMP + H+ in the cytosol. CDPcholine:1-alkenyl-2-acylglycerol cholinephosphotransferase, encoded by WP_000040012.1.
- 1-alkyl 2-acylglycerol + CDPcholine <-> 1-alkyl 2-acylglycerol 3-phosphocholine + CMP + H2O + H+ in the cytosol. 1-Alkyl-2-acylglycerol: choline phosphotransferase, encoded by WP_000052221.1.
- 1-alkyl-sn-glycerol 3-phosphate(1-) + Acetyl-CoA + H+ <-> 2-Acetyl-1-alkyl-sn-glycero-3-phosphate + CoA in the cytosol. Acetyl-CoA:1-alkyl-sn-glycero-3-phosphate 2-O-acetyltransferase, encoded by WP_001263885.1 or SA65_RS19805.
- 14-methyl-hexa-decanoyl-ACP + CoA <-> acyl carrier protein + fa12coa,Anteiso-C17:0 CoA Anteisoheptadecanoyl-CoA in the cytosol. 14-methyl-hexa-decanoyl-ACP[acyl-carrier-protein] transferase (EC 2.3.1.180), encoded by SA65_RS20340.
- 2-methylbutanoyl-CoA(4-) + acyl carrier protein <-> 2-methylbutanoyl-ACP,2-methylbutyryl-ACP + CoA in the cytosol. 2-methylbutanoyl-CoA[acyl-carrier-protein] transferase (EC 2.3.1.180), encoded by SA65_RS20340.
- 12-methyl-tetra-decanoyl-ACP + CoA <-> acyl carrier protein + fa4coa,Anteiso-C15:0 CoA Anteisopentadecanoyl-CoA in the cytosol. 12-methyl-tetra-decanoyl-ACP[acyl-carrier-protein] transferase (EC 2.3.1.180), encoded by SA65_RS20340.
- acyl carrier protein + isobutyryl-CoA(4-) <-> 2-methylpropionyl-ACP,isobutyryl-ACP + CoA in the cytosol. 2-methylpropionyl-CoA[acyl-carrier-protein] transferase (EC 2.3.1.180), encoded by SA65_RS20340.
- 14-methyl-pentadecanoyl-ACP + CoA <-> acyl carrier protein + fa6coa,Iso-C16:0 CoA Isohexadecanoyl-CoA in the cytosol. 14-methyl-pentadecanoyl-ACP[acyl-carrier-protein] transferase (EC 2.3.1.180), encoded by SA65_RS20340.
- 15-methyl-hexa-decanoyl-ACP + CoA <-> acyl carrier protein + fa11coa, Iso-C17:0 CoA Isoheptadecanoyl-CoA in the cytosol. 15-methyl-hexa-decanoyl-ACP[acyl-carrier-protein] transferase (EC 2.3.1.180), encoded by SA65_RS20340.
- 13-methyl-tetra-decanoyl-ACP + CoA <-> acyl carrier protein + fa3coa,Iso-C15:0 CoA Isopentadecanoyl-CoA in the cytosol. 13-methyl-tetra-decanoyl-ACP[acyl-carrier-protein] transferase (EC 2.3.1.180), encoded by SA65_RS20340.
- 12-methyl-tridecanoyl-ACP + CoA <-> acyl carrier protein + fa1coa,Iso-C14:0 CoA Isotetradecanoyl-CoA in the cytosol. 12-methyl-tridecanoyl-ACP[acyl-carrier-protein] transferase (EC 2.3.1.180), encoded by SA65_RS20340.
- acyl carrier protein + Isovaleryl-CoA <-> 3-methylbutanoyl-ACP,isovaleryl-ACP + CoA in the cytosol. 3-methylbutanoyl-CoA[acyl-carrier-protein] transferase (EC 2.3.1.180), encoded by SA65_RS20340.
- CoA + Palmitoyl-ACP (n-C16:0ACP) <-> acyl carrier protein + Palmitoyl-CoA (n-C16:0CoA) in the cytosol. hexadecanoyl-ACP[acyl-carrier-protein] transferase (EC 2.3.1.180), encoded by SA65_RS20340.
- CoA + Octadecanoyl-ACP (n-C18:0ACP) <-> acyl carrier protein + Stearoyl-CoA (n-C18:0CoA) in the cytosol. stearyl-ACP[acyl-carrier-protein] transferase (EC 2.3.1.180), encoded by SA65_RS20340.
- CoA + Myristoyl-ACP (n-C14:0ACP) <-> acyl carrier protein + Tetradecanoyl-CoA (n-C14:0CoA) in the cytosol. tetradecanoyl-ACP[acyl-carrier-protein] transferase (EC 2.3.1.180), encoded by SA65_RS20340.
- 1-tetradecanoyl-sn-glycerol 3-phosphate + Tetradecanoyl-CoA (n-C14:0CoA) -> CoA + 1,2-ditetradecanoyl-sn-glycerol 3-phosphate in the cytosol. myristoyl-1-acylglycerol-3-phosphate O-acyltransferase (EC 2.3.1.51), encoded by WP_000965730.1 or SA65_RS25855.
- CTP + H+ + 1,2-ditetradecanoyl-sn-glycerol 3-phosphate -> CDP-1,2-ditetradecanoylglycerol + Diphosphate in the cytosol. CDP-diacylglycerol synthetase (n-C14:0) (EC 2.7.7.41), encoded by WP_000922422.1 or SA65_RS27270.
- CDP-1,2-ditetradecanoylglycerol + H2O -> CMP + 2 H+ + 1,2-ditetradecanoyl-sn-glycerol 3-phosphate in the cytosol. CDP-Diacylglycerol pyrophostatase (n-C14:0) (EC 3.6.1.26), encoded by WP_000750756.1 or SA65_RS22225.
- CDP-1,2-ditetradecanoylglycerol + Glycerol 3-phosphate -> CMP + H+ + Phosphatidylglycerophosphate (ditetradecanoyl, n-C14:0) in the cytosol. Phosphatidylglycerol synthase (n-C14:0) (EC 2.7.8.5), encoded by SA65_RS13065 or WP_001160192.1.
- H2O + Phosphatidylglycerophosphate (ditetradecanoyl, n-C14:0) -> Phosphatidylglycerol (ditetradecanoyl, n-C14:0) + phosphate in the cytosol. phosphatidylglycerol phosphate phosphatase (n-C14:0) (EC 3.1.3.27), encoded by (WP_000154063.1 or SA65_RS19235) or (WP_000948651.1 or SA65_RS15495).
- 2 Phosphatidylglycerol (ditetradecanoyl, n-C14:0) <-> cardiolipin (tetratetradecanoyl, n-C14:0) + Glycerol in the cytosol. myristoyl-cardiolipin synthase (EC 2.7.8.-), encoded by SA65_RS15350 or SA65_RS26970.
- 2 Phosphatidylglycerol (dihexadecanoyl, n-C16:0) <-> cardiolipin (tetrahexadecanoyl, n-C16:0) + Glycerol in the cytosol. palmitoyl-cardiolipin synthase (EC 2.7.8.-), encoded by SA65_RS15350 or SA65_RS26970.
- 2 Phosphatidylglycerol (dioctadecanoyl, n-C18:0) <-> cardiolipin (tetraoctadecanoyl, n-C18:0) + Glycerol in the cytosol. stearoyl-cardiolipin synthase (EC 2.7.8.-), encoded by SA65_RS15350 or SA65_RS26970.
- 2 Phosphatidylglycerol (12-methyl-tetradecanoyl, anteiso-C15) <-> cardiolipin (12-methyl-tetradecanoyl, anteiso-C15) + Glycerol in the cytosol. anteisopentadecanoyl-cardiolipin synthase (EC 2.7.8.-), encoded by SA65_RS26970 or SA65_RS15350.
- 2 Phosphatidylglycerol (14-methyl-hexadecanoyl, anteiso-C17) <-> cardiolipin (14-methyl-hexadecanoyl, anteiso-C17) + Glycerol in the cytosol. anteisoheptadecanoyl-cardiolipin synthase (EC 2.7.8.-), encoded by SA65_RS15350 or SA65_RS26970.
- 2 Phosphatidylglycerol (12-methyltridecanoyl, iso-C14) <-> cardiolipin (12-methyl-tridecanoyl, iso-C14) + Glycerol in the cytosol. isotetradecanoyl-cardiolipin synthase (EC 2.7.8.-), encoded by SA65_RS15350 or SA65_RS26970.
- 2 Phosphatidylglycerol (13-methyltetradecanoyl, iso-C15) <-> cardiolipin (13-methyl-tetradecanoyl, iso-C15) + Glycerol in the cytosol. isopentadecanoyl-cardiolipin synthase (EC 2.7.8.-), encoded by SA65_RS26970 or SA65_RS15350.
- 2 Phosphatidylglycerol (14-methylpentadecanoyl, iso-C16) <-> cardiolipin (14-methyl-pentadecanoyl, iso-C16) + Glycerol in the cytosol. isohexadecanoyl-cardiolipin synthase (EC 2.7.8.-), encoded by SA65_RS26970 or SA65_RS15350.
- 2 Phosphatidylglycerol (15-methyl-hexadecanoyl, iso-C17) <-> cardiolipin (15-methyl-hexadecanoyl, iso-C17) + Glycerol in the cytosol. isoheptadecanoyl-cardiolipin synthase (EC 2.7.8.-), encoded by SA65_RS26970 or SA65_RS15350.
- Glycerol + NAD+ -> glycerone + H+ + NADH in the cytosol. Glycerol dehydrogenase (EC 1.1.1.6), encoded by (SA65_RS13655 or SA65_RS23595 or WP_000374043.1 or SA65_RS26755 or WP_000258843.1) or (WP_000258843.1 or SA65_RS26755 or WP_000374043.1 or SA65_RS23595 or SA65_RS13655).
- ATP + Glycerol -> ADP + Glycerol 3-phosphate + H+ in the cytosol. Glycerol Kinase (EC 2.7.1.30), encoded by WP_000136808.1 or SA65_RS23710.
- Dodecanoyl-ACP (n-C12:0ACP) + Glycerol 3-phosphate -> 1-acyl-sn-glycerol 3-phosphate(2-) + acyl carrier protein in the cytosol. glycerol-3-phosphate acyltransferase (C12:0) (EC 2.3.1.15), encoded by (SA65_RS22100 or WP_001272784.1) or (SA65_RS11865 and SA65_RS20350).
- 1-acyl-sn-glycerol 3-phosphate(2-) + Dodecanoyl-ACP (n-C12:0ACP) -> acyl carrier protein + 1,2-didodecanoyl-sn-glycerol 3-phosphate in the cytosol. 1-tetradecanoyl-sn-glycerol 3-phosphate O-acyltransferase (n-C12:0) (EC 2.3.1.51), encoded by WP_000965730.1 or SA65_RS25855.
- CTP + H+ + 1,2-didodecanoyl-sn-glycerol 3-phosphate -> CDP-1,2-didodecanoylglycerol + Diphosphate in the cytosol. CDP-diacylglycerol synthetase (n-C12:0) (EC 2.7.7.41), encoded by WP_000922422.1 or SA65_RS27270.
- CDP-1,2-didodecanoylglycerol + H2O -> CMP + 2 H+ + 1,2-didodecanoyl-sn-glycerol 3-phosphate in the cytosol. CDP-Diacylglycerol pyrophostatase (n-C12:0) (EC 3.6.1.26), encoded by SA65_RS22225 or WP_000750756.1.
- CDP-1,2-didodecanoylglycerol + Glycerol 3-phosphate -> CMP + H+ + Phosphatidylglycerophosphate (didodecanoyl, n-C12:0) in the cytosol. Phosphatidylglycerol synthase (n-C12:0) (EC 2.7.8.5), encoded by SA65_RS13065 or WP_001160192.1.
- H2O + Phosphatidylglycerophosphate (didodecanoyl, n-C12:0) -> Phosphatidylglycerol (didodecanoyl, n-C12:0) + phosphate in the cytosol. phosphatidylglycerol phosphate phosphatase (n-C14:0) (EC 3.1.3.27), encoded by (WP_000154063.1 or SA65_RS19235) or (SA65_RS15495 or WP_000948651.1).
- CDP-1,2-didodecanoylglycerol + L-serine -> CMP + H+ + phosphatidylserine (didodecanoyl, n-C12:0) in the cytosol. Phosphatidylserine syntase (n-C12:0) (EC 2.7.8.8), encoded by SA65_RS18445.
- H+ + phosphatidylserine (didodecanoyl, n-C12:0) -> CO2 + phosphatidylethanolamine (didodecanoyl, n-C12:0) in the cytosol. Phosphatidylserine decarboxylase (n-C12:0) (EC 4.1.1.65), encoded by SA65_RS22555.
- 1-acyl-sn-glycerol 3-phosphate(2-) + H2O -> laurate + Glycerol 3-phosphate + H+ in the cytosol. Lysophospholipase L1 (2-acylglycerophosphotidate, n-C12:0) (EC 3.1.1.5), encoded by WP_000487685.1 or SA65_RS26390.
- Glycerol 3-phosphate + Myristoyl-ACP (n-C14:0ACP) -> 1-tetradecanoyl-sn-glycerol 3-phosphate + acyl carrier protein in the cytosol. glycerol-3-phosphate acyltransferase (C14:0) (EC 2.3.1.15), encoded by (WP_001272784.1 or SA65_RS22100) or (SA65_RS20350 and SA65_RS11865).
- 1-tetradecanoyl-sn-glycerol 3-phosphate + Myristoyl-ACP (n-C14:0ACP) -> acyl carrier protein + 1,2-ditetradecanoyl-sn-glycerol 3-phosphate in the cytosol. 1-tetradecanoyl-sn-glycerol 3-phosphate O-acyltransferase (n-C14:0) (EC 2.3.1.51), encoded by WP_000965730.1 or SA65_RS25855.
- 1-tetradecanoyl-sn-glycerol 3-phosphate + H2O -> Glycerol 3-phosphate + H+ + tetradecanoate (n-C14:0) in the cytosol. Lysophospholipase L1 (2-acylglycerophosphotidate, n-C14:0) (EC 3.1.1.5), encoded by WP_000487685.1 or SA65_RS26390.
- Glycerol 3-phosphate + cis-tetradec-7-enoyl-[acyl-carrier protein] (n-C14:1) -> 1-tetradec-7-enoyl-sn-glycerol 3-phosphate + acyl carrier protein in the cytosol. glycerol-3-phosphate acyltransferase (C14:1) (EC 2.3.1.15), encoded by (WP_001272784.1 or SA65_RS22100) or (SA65_RS20350 and SA65_RS11865).
- 1-tetradec-7-enoyl-sn-glycerol 3-phosphate + cis-tetradec-7-enoyl-[acyl-carrier protein] (n-C14:1) -> acyl carrier protein + 1,2-ditetradec-7-enoyl-sn-glycerol 3-phosphate in the cytosol. 1-tetradec-7-enoyl-sn-glycerol 3-phosphate O-acyltransferase (n-C14:1) (EC 2.3.1.51), encoded by SA65_RS25855 or WP_000965730.1.
- CTP + H+ + 1,2-ditetradec-7-enoyl-sn-glycerol 3-phosphate -> CDP-1,2-ditetradec-7-enoylglycerol + Diphosphate in the cytosol. CDP-diacylglycerol synthetase (n-C14:1) (EC 2.7.7.41), encoded by WP_000922422.1 or SA65_RS27270.
- CDP-1,2-ditetradec-7-enoylglycerol + H2O -> CMP + 2 H+ + 1,2-ditetradec-7-enoyl-sn-glycerol 3-phosphate in the cytosol. CDP-Diacylglycerol pyrophostatase (n-C14:1) (EC 3.6.1.26), encoded by SA65_RS22225 or WP_000750756.1.
- CDP-1,2-ditetradec-7-enoylglycerol + Glycerol 3-phosphate -> CMP + H+ + Phosphatidylglycerophosphate (ditetradec-7-enoyl, n-C14:1) in the cytosol. Phosphatidylglycerol synthase (n-C14:1) (EC 2.7.8.5), encoded by SA65_RS13065 or WP_001160192.1.
- H2O + Phosphatidylglycerophosphate (ditetradec-7-enoyl, n-C14:1) -> Phosphatidylglycerol (ditetradec-7-enoyl, n-C14:1) + phosphate in the cytosol. phosphatidylglycerol phosphate phosphatase (n-C14:1) (EC 3.1.3.27), encoded by (SA65_RS19235 or WP_000154063.1) or (SA65_RS15495 or WP_000948651.1).
- CDP-1,2-ditetradec-7-enoylglycerol + L-serine -> CMP + H+ + phosphatidylserine (ditetradec-7-enoyl, n-C14:1) in the cytosol. Phosphatidylserine syntase (n-C14:1) (EC 2.7.8.8), encoded by SA65_RS18445.
- H+ + phosphatidylserine (ditetradec-7-enoyl, n-C14:1) -> CO2 + phosphatidylethanolamine (ditetradec-7-enoyl, n-C14:1) in the cytosol. Phosphatidylserine decarboxylase (n-C14:1) (EC 4.1.1.65), encoded by SA65_RS22555.
- 1-tetradec-7-enoyl-sn-glycerol 3-phosphate + H2O -> Glycerol 3-phosphate + H+ + tetradecenoate (n-C14:1) in the cytosol. Lysophospholipase L1 (2-acylglycerophosphotidate, n-C14:1) (EC 3.1.1.5), encoded by SA65_RS26390 or WP_000487685.1.
- Glycerol 3-phosphate + Palmitoyl-ACP (n-C16:0ACP) -> 1-hexadecanoyl-sn-glycerol 3-phosphate + acyl carrier protein in the cytosol. glycerol-3-phosphate acyltransferase (C16:0) (EC 2.3.1.15), encoded by (WP_001272784.1 or SA65_RS22100) or (SA65_RS20350 and SA65_RS11865).
- 1-hexadecanoyl-sn-glycerol 3-phosphate + Palmitoyl-CoA (n-C16:0CoA) -> CoA + 1,2-dihexadecanoyl-sn-glycerol 3-phosphate in the cytosol. palmitoyl-1-acylglycerol-3-phosphate O-acyltransferase (EC 2.3.1.51), encoded by WP_000965730.1 or SA65_RS25855.
- CTP + H+ + 1,2-dihexadecanoyl-sn-glycerol 3-phosphate -> CDP-1,2-dihexadecanoylglycerol + Diphosphate in the cytosol. CDP-diacylglycerol synthetase (n-C16:0) (EC 2.7.7.41), encoded by SA65_RS27270 or WP_000922422.1.
- CDP-1,2-dihexadecanoylglycerol + H2O -> CMP + 2 H+ + 1,2-dihexadecanoyl-sn-glycerol 3-phosphate in the cytosol. CDP-Diacylglycerol pyrophostatase (n-C16:0) (EC 3.6.1.26), encoded by SA65_RS22225 or WP_000750756.1.
- CDP-1,2-dihexadecanoylglycerol + Glycerol 3-phosphate -> CMP + H+ + Phosphatidylglycerophosphate (dihexadecanoyl, n-C16:0) in the cytosol. Phosphatidylglycerol synthase (n-C16:0) (EC 2.7.8.5), encoded by SA65_RS13065 or WP_001160192.1.
- H2O + Phosphatidylglycerophosphate (dihexadecanoyl, n-C16:0) -> Phosphatidylglycerol (dihexadecanoyl, n-C16:0) + phosphate in the cytosol. phosphatidylglycerol phosphate phosphatase (n-C16:0) (EC 3.1.3.27), encoded by (SA65_RS19235 or WP_000154063.1) or (WP_000948651.1 or SA65_RS15495).
- CDP-1,2-dihexadecanoylglycerol + L-serine -> CMP + H+ + phosphatidylserine (dihexadecanoyl, n-C16:0) in the cytosol. Phosphatidylserine syntase (n-C16:0) (EC 2.7.8.8), encoded by SA65_RS18445.
- H+ + phosphatidylserine (dihexadecanoyl, n-C16:0) -> CO2 + phosphatidylethanolamine (dihexadecanoyl, n-C16:0) in the cytosol. Phosphatidylserine decarboxylase (n-C16:0) (EC 4.1.1.65), encoded by SA65_RS22555.
- 1-hexadecanoyl-sn-glycerol 3-phosphate + Palmitoyl-ACP (n-C16:0ACP) -> acyl carrier protein + 1,2-dihexadecanoyl-sn-glycerol 3-phosphate in the cytosol. 1-hexadecanoyl-sn-glycerol 3-phosphate O-acyltransferase (n-C16:0) (EC 2.3.1.51), encoded by WP_000965730.1 or SA65_RS25855.
- 1-hexadecanoyl-sn-glycerol 3-phosphate + H2O -> Glycerol 3-phosphate + H+ + Hexadecanoate (n-C16:0) in the cytosol. Lysophospholipase L1 (2-acylglycerophosphotidate, n-C16:0) (EC 3.1.1.5), encoded by WP_000487685.1 or SA65_RS26390.
- Glycerol 3-phosphate + cis-hexadec-9-enoyl-[acyl-carrier protein] (n-C16:1) -> 1-hexadec-9-enoyl-sn-glycerol 3-phosphate + acyl carrier protein in the cytosol. glycerol-3-phosphate acyltransferase (C16:1) (EC 2.3.1.15), encoded by (WP_001272784.1 or SA65_RS22100) or (SA65_RS11865 and SA65_RS20350).
- 1-hexadec-9-enoyl-sn-glycerol 3-phosphate + cis-hexadec-9-enoyl-[acyl-carrier protein] (n-C16:1) -> acyl carrier protein + 1,2-dihexadec-9-enoyl-sn-glycerol 3-phosphate in the cytosol. 1-hexadec-7-enoyl-sn-glycerol 3-phosphate O-acyltransferase (n-C16:1) (EC 2.3.1.51), encoded by SA65_RS25855 or WP_000965730.1.
- CTP + H+ + 1,2-dihexadec-9-enoyl-sn-glycerol 3-phosphate -> CDP-1,2-dihexadec-9-enoylglycerol + Diphosphate in the cytosol. CDP-diacylglycerol synthetase (n-C16:1) (EC 2.7.7.41), encoded by SA65_RS27270 or WP_000922422.1.
- CDP-1,2-dihexadec-9-enoylglycerol + H2O -> CMP + 2 H+ + 1,2-dihexadec-9-enoyl-sn-glycerol 3-phosphate in the cytosol. CDP-Diacylglycerol pyrophostatase (n-C16:1) (EC 3.6.1.26), encoded by WP_000750756.1 or SA65_RS22225.
- CDP-1,2-dihexadec-9-enoylglycerol + Glycerol 3-phosphate -> CMP + H+ + Phosphatidylglycerophosphate (dihexadec-9-enoyl, n-C16:1) in the cytosol. Phosphatidylglycerol synthase (n-C16:1) (EC 2.7.8.5), encoded by WP_001160192.1 or SA65_RS13065.
- H2O + Phosphatidylglycerophosphate (dihexadec-9-enoyl, n-C16:1) -> Phosphatidylglycerol (dihexadec-9-enoyl, n-C16:1) + phosphate in the cytosol. phosphatidylglycerol phosphate phosphatase (n-C16:1) (EC 3.1.3.27), encoded by (SA65_RS19235 or WP_000154063.1) or (WP_000948651.1 or SA65_RS15495).
- CDP-1,2-dihexadec-9-enoylglycerol + L-serine -> CMP + H+ + phosphatidylserine (dihexadec-9-enoyl, n-C16:1) in the cytosol. Phosphatidylserine syntase (n-C16:1) (EC 2.7.8.8), encoded by SA65_RS18445.
- H+ + phosphatidylserine (dihexadec-9-enoyl, n-C16:1) -> CO2 + phosphatidylethanolamine (dihexadec-9enoyl, n-C16:1) in the cytosol. Phosphatidylserine decarboxylase (n-C16:1) (EC 4.1.1.65), encoded by SA65_RS22555.
- 1-hexadec-9-enoyl-sn-glycerol 3-phosphate + H2O -> Glycerol 3-phosphate + H+ + Hexadecenoate (n-C16:1) in the cytosol. Lysophospholipase L1 (2-acylglycerophosphotidate, n-C16:1) (EC 3.1.1.5), encoded by WP_000487685.1 or SA65_RS26390.
- Glycerol 3-phosphate + Octadecanoyl-ACP (n-C18:0ACP) -> 1-octadecanoyl-sn-glycerol 3-phosphate + acyl carrier protein in the cytosol. glycerol-3-phosphate acyltransferase (C18:0) (EC 2.3.1.15), encoded by (WP_001272784.1 or SA65_RS22100) or (SA65_RS11865 and SA65_RS20350).
- 1-octadecanoyl-sn-glycerol 3-phosphate + Stearoyl-CoA (n-C18:0CoA) -> CoA + 1,2-dioctadecanoyl-sn-glycerol 3-phosphate in the cytosol. stearoyl-1-acylglycerol-3-phosphate O-acyltransferase (EC 2.3.1.51), encoded by SA65_RS25855 or WP_000965730.1.
- CTP + H+ + 1,2-dioctadecanoyl-sn-glycerol 3-phosphate -> CDP-1,2-dioctadecanoylglycerol + Diphosphate in the cytosol. CDP-diacylglycerol synthetase (n-C18:0) (EC 2.7.7.41), encoded by SA65_RS27270 or WP_000922422.1.
- CDP-1,2-dioctadecanoylglycerol + H2O -> CMP + 2 H+ + 1,2-dioctadecanoyl-sn-glycerol 3-phosphate in the cytosol. CDP-Diacylglycerol pyrophostatase (n-C18:0) (EC 3.6.1.26), encoded by SA65_RS22225 or WP_000750756.1.
- CDP-1,2-dioctadecanoylglycerol + Glycerol 3-phosphate -> CMP + H+ + Phosphatidylglycerophosphate (dioctadecanoyl, n-C18:0) in the cytosol. Phosphatidylglycerol synthase (n-C18:0) (EC 2.7.8.5), encoded by WP_001160192.1 or SA65_RS13065.
- H2O + Phosphatidylglycerophosphate (dioctadecanoyl, n-C18:0) -> Phosphatidylglycerol (dioctadecanoyl, n-C18:0) + phosphate in the cytosol. phosphatidylglycerol phosphate phosphatase (n-C18:0) (EC 3.1.3.27), encoded by (WP_000154063.1 or SA65_RS19235) or (WP_000948651.1 or SA65_RS15495).
- CDP-1,2-dioctadecanoylglycerol + L-serine -> CMP + H+ + phosphatidylserine (dioctadecanoyl, n-C18:0) in the cytosol. Phosphatidylserine syntase (n-C18:0) (EC 2.7.8.8), encoded by SA65_RS18445.
- H+ + phosphatidylserine (dioctadecanoyl, n-C18:0) -> CO2 + phosphatidylethanolamine (dioctadecanoyl, n-C18:0) in the cytosol. Phosphatidylserine decarboxylase (n-C18:0) (EC 4.1.1.65), encoded by SA65_RS22555.
- 1-octadecanoyl-sn-glycerol 3-phosphate + Octadecanoyl-ACP (n-C18:0ACP) -> acyl carrier protein + 1,2-dioctadecanoyl-sn-glycerol 3-phosphate in the cytosol. 1-octadecanoyl-sn-glycerol 3-phosphate O-acyltransferase (n-C18:0) (EC 2.3.1.51), encoded by WP_000965730.1 or SA65_RS25855.
- 1-octadecanoyl-sn-glycerol 3-phosphate + H2O -> Glycerol 3-phosphate + H+ + octadecanoate (n-C18:0) in the cytosol. Lysophospholipase L1 (2-acylglycerophosphotidate, n-C18:0) (EC 3.1.1.5), encoded by SA65_RS26390 or WP_000487685.1.
- Glycerol 3-phosphate + cis-octadec-11-enoyl-[acyl-carrier protein] (n-C18:1) -> 1-octadec-11-enoyl-sn-glycerol 3-phosphate + acyl carrier protein in the cytosol. glycerol-3-phosphate acyltransferase (C18:1) (EC 2.3.1.15), encoded by (SA65_RS22100 or WP_001272784.1) or (SA65_RS20350 and SA65_RS11865).
- 1-octadec-11-enoyl-sn-glycerol 3-phosphate + cis-octadec-11-enoyl-[acyl-carrier protein] (n-C18:1) -> acyl carrier protein + 1,2-dioctadec-11-enoyl-sn-glycerol 3-phosphate in the cytosol. 1-octadec-7-enoyl-sn-glycerol 3-phosphate O-acyltransferase (n-C18:1) (EC 2.3.1.51), encoded by WP_000965730.1 or SA65_RS25855.
- CTP + H+ + 1,2-dioctadec-11-enoyl-sn-glycerol 3-phosphate -> CDP-1,2-dioctadec-11-enoylglycerol + Diphosphate in the cytosol. CDP-diacylglycerol synthetase (n-C18:1) (EC 2.7.7.41), encoded by WP_000922422.1 or SA65_RS27270.
- CDP-1,2-dioctadec-11-enoylglycerol + H2O -> CMP + 2 H+ + 1,2-dioctadec-11-enoyl-sn-glycerol 3-phosphate in the cytosol. CDP-Diacylglycerol pyrophostatase (n-C18:1) (EC 3.6.1.26), encoded by WP_000750756.1 or SA65_RS22225.
- CDP-1,2-dioctadec-11-enoylglycerol + Glycerol 3-phosphate -> CMP + H+ + Phosphatidylglycerophosphate (dioctadec-11-enoyl, n-C18:1) in the cytosol. Phosphatidylglycerol synthase (n-C18:1) (EC 2.7.8.5), encoded by SA65_RS13065 or WP_001160192.1.
- H2O + Phosphatidylglycerophosphate (dioctadec-11-enoyl, n-C18:1) -> Phosphatidylglycerol (dioctadec-11-enoyl, n-C18:1) + phosphate in the cytosol. phosphatidylglycerol phosphate phosphatase (n-C18:1) (EC 3.1.3.27), encoded by (SA65_RS19235 or WP_000154063.1) or (SA65_RS15495 or WP_000948651.1).
- CDP-1,2-dioctadec-11-enoylglycerol + L-serine -> CMP + H+ + phosphatidylserine (dioctadec-11-enoyl, n-C18:1) in the cytosol. Phosphatidylserine syntase (n-C18:1) (EC 2.7.8.8), encoded by SA65_RS18445.
- H+ + phosphatidylserine (dioctadec-11-enoyl, n-C18:1) -> CO2 + phosphatidylethanolamine (dioctadec-11-enoyl, n-C18:1) in the cytosol. Phosphatidylserine decarboxylase (n-C18:1) (EC 4.1.1.65), encoded by SA65_RS22555.
- 1-octadec-11-enoyl-sn-glycerol 3-phosphate + H2O -> Glycerol 3-phosphate + H+ + octadecenoate (n-C18:1) in the cytosol. Lysophospholipase L1 (2-acylglycerophosphotidate, n-C18:1) (EC 3.1.1.5), encoded by WP_000487685.1 or SA65_RS26390.
- fa4coa,Anteiso-C15:0 CoA Anteisopentadecanoyl-CoA + Glycerol 3-phosphate + H+ -> 1-anteisopentadecanoyl-sn-glycerol 3-phosphate (12-methyl-tetradecanoyl, anteiso-C15) + CoA in the cytosol. anteisopentadecanoyl-glycerol-3-phosphate O-acyltransferase (EC 2.3.1.15), encoded by (WP_001272784.1 or SA65_RS22100) or (SA65_RS11865 and SA65_RS20350).
- 1-anteisopentadecanoyl-sn-glycerol 3-phosphate (12-methyl-tetradecanoyl, anteiso-C15) + fa4coa,Anteiso-C15:0 CoA Anteisopentadecanoyl-CoA -> CoA + H+ + 1,2-dianteisopentadecanoyl-sn-glycerol 3-phosphate (12-methyl-tetradecanoyl, anteiso-C15) in the cytosol. anteisopentadecanoyl-1-acylglycerol-3-phosphate O-acyltransferase (EC 2.3.1.51), encoded by WP_000965730.1 or SA65_RS25855.
- CTP + H+ + 1,2-dianteisopentadecanoyl-sn-glycerol 3-phosphate (12-methyl-tetradecanoyl, anteiso-C15) -> CDP-1,2-dianteisopentadecanoylglycerol (12-methyl-tetradecanoyl, anteiso-C15) + Diphosphate in the cytosol. anteisopentadecanoyl-phosphatidate cytidylyltransferase (EC 2.7.7.41), encoded by SA65_RS27270 or WP_000922422.1.
- CDP-1,2-dianteisopentadecanoylglycerol (12-methyl-tetradecanoyl, anteiso-C15) + Glycerol 3-phosphate -> CMP + H+ + Phosphatidylglycerophosphate (12-methyl-tetradecanoyl, anteiso-C15) in the cytosol. anteisopentadecanoyl-CDPdiacylglycerolsn-glycerol-3-phosphate 3-phosphatidyltransferase (EC 2.7.8.5), encoded by WP_001160192.1 or SA65_RS13065.
- H2O + Phosphatidylglycerophosphate (12-methyl-tetradecanoyl, anteiso-C15) -> Phosphatidylglycerol (12-methyl-tetradecanoyl, anteiso-C15) + phosphate in the cytosol. anteisopentadecanoyl-Phosphatidylglycerophosphate phosphohydrolase (EC 3.1.3.27), encoded by (WP_000154063.1 or SA65_RS19235) or (WP_000948651.1 or SA65_RS15495).
- CDP-1,2-dianteisopentadecanoylglycerol (12-methyl-tetradecanoyl, anteiso-C15) + L-serine -> CMP + H+ + Phosphatidylserine (12-methyl-tetradecanoyl, anteiso-C15) in the cytosol. anteisopentadecanoyl-CDPdiacylglycerol-serine O-phosphatidyltransferase (EC 2.7.8.8), encoded by SA65_RS18445.
- H+ + Phosphatidylserine (12-methyl-tetradecanoyl, anteiso-C15) -> CO2 + Phosphatidylethanolamine (12-methyl-tetradecanoyl, anteiso-C15) in the cytosol. anteisopentadecanoyl-phosphatidylserine decarboxylase (EC 4.1.1.65), encoded by SA65_RS22555.
- fa12coa,Anteiso-C17:0 CoA Anteisoheptadecanoyl-CoA + Glycerol 3-phosphate -> 1-anteisoheptadecanoyl-sn-glycerol 3-phosphate (14-methyl-hexadecanoyl, anteiso-C17) + CoA in the cytosol. anteisoheptadecanoyl-glycerol-3-phosphate O-acyltransferase (EC 2.3.1.15), encoded by (WP_001272784.1 or SA65_RS22100) or (SA65_RS11865 and SA65_RS20350).
- 1-anteisoheptadecanoyl-sn-glycerol 3-phosphate (14-methyl-hexadecanoyl, anteiso-C17) + fa12coa,Anteiso-C17:0 CoA Anteisoheptadecanoyl-CoA -> CoA + 1,2-dianteisoheptadecanoyl-sn-glycerol 3-phosphate (14-methyl-hexadecanoyl, anteiso-C17) in the cytosol. anteisoheptadecanoyl-1-acylglycerol-3-phosphate O-acyltransferase (EC 2.3.1.51), encoded by SA65_RS25855 or WP_000965730.1.
- CTP + H+ + 1,2-dianteisoheptadecanoyl-sn-glycerol 3-phosphate (14-methyl-hexadecanoyl, anteiso-C17) -> CDP-1,2-dianteisoheptadecanoylglycerol (14-methyl-hexadecanoyl, anteiso-C17) + Diphosphate in the cytosol. anteisoheptadecanoyl-phosphatidate cytidylyltransferase (EC 2.7.7.41), encoded by WP_000922422.1 or SA65_RS27270.
- CDP-1,2-dianteisoheptadecanoylglycerol (14-methyl-hexadecanoyl, anteiso-C17) + Glycerol 3-phosphate -> CMP + H+ + Phosphatidylglycerophosphate (14-methyl-hexadecanoyl, anteiso-C17) in the cytosol. anteisoheptadecanoyl-CDPdiacylglycerolsn-glycerol-3-phosphate 3-phosphatidyltransferase (EC 2.7.8.5), encoded by WP_001160192.1 or SA65_RS13065.
- H2O + Phosphatidylglycerophosphate (14-methyl-hexadecanoyl, anteiso-C17) -> Phosphatidylglycerol (14-methyl-hexadecanoyl, anteiso-C17) + phosphate in the cytosol. anteisoheptadecanoyl-Phosphatidylglycerophosphate phosphohydrolase (EC 3.1.3.27), encoded by (SA65_RS19235 or WP_000154063.1) or (SA65_RS15495 or WP_000948651.1).
- CDP-1,2-dianteisoheptadecanoylglycerol (14-methyl-hexadecanoyl, anteiso-C17) + L-serine -> CMP + H+ + Phosphatidylserine (14-methyl-hexadecanoyl, anteiso-C17) in the cytosol. anteisoheptadecanoyl-CDPdiacylglycerol-serine O-phosphatidyltransferase (EC 2.7.8.8), encoded by SA65_RS18445.